Pentose and glucuronate interconversions in Listeria monocytogenes serotype 4a (strain M7)
Subsystem of Path2Models BMID000000142325, a genome-scale metabolic model of Listeria monocytogenes serotype 4a (strain M7). It holds 6 reactions and 9 genes.
The model assigns no subsystems; reactions are grouped by the KEGG pathway of their KEGG reaction, so a group may be only a fragment of its pathway. Arrows are two-way because the pipeline did not curate directions.

1. D-Ribulose-5-phosphate 3-epimerase, EC 5.1.3.1
   D-xylulose 5-phosphate(2-) <-> D-ribulose 5-phosphate(2-)  (intracellular)
   Genes: LMM7_0521 or LMM7_0527 or LMM7_1911 or LMM7_2771 or LMM7_2773

2. D-Ribitol-5-phosphate:NAD+ 2-oxidoreductase, EC 1.1.1.137
   H(+) + NADH(2-) + D-ribulose 5-phosphate(2-) <-> D-ribitol 5-phosphate(2-) + NAD(+)  (intracellular)
   Genes: LMM7_1111

3. D-Ribitol-5-phosphate:NADP+ 2-oxidoreductase, EC 1.1.1.137
   H(+) + D-ribulose 5-phosphate(2-) + NADPH <-> D-ribitol 5-phosphate(2-) + NADP(+)  (intracellular)
   Genes: LMM7_1111

4. UTP:alpha-D-glucose-1-phosphate uridylyltransferase, EC 2.7.7.9
   H(+) + diphosphate(3-) + UDP-D-glucose(2-) <-> H(+) + UTP (3-) + alpha-D-glucose 1-phosphate(2-)  (intracellular)
   Genes: LMM7_1108

5. ATP:L-xylulose 1-phosphotransferase, EC 2.7.1.5
   ATP + L-Xylulose <-> ADP + L-Xylulose 1-phosphate  (intracellular)
   Genes: LMM7_2970

6. L-xylulose 1-phosphate glycolaldehyde-lyase (glycerone-phosphate-forming), EC 4.1.2.19
   H(+) + glycolaldehyde + glycerone phosphate <-> L-Xylulose 1-phosphate  (intracellular)
   Genes: LMM7_2968

Genes: LMM7_0521, LMM7_0527, LMM7_1911, LMM7_2771, LMM7_2773, LMM7_1111, LMM7_1108, LMM7_2970, LMM7_2968